Pathway: Biosynthesis of amino acids - Agrococcus sp. Marseille-Q4369
KEGG pathway agro01230
Organism: Agrococcus sp. Marseille-Q4369 (Prokaryotes > Bacteria > Actinomycetota > Agrococcus)
Derived from the reference map by orthology, which does not show that the pathway is active here.
Class: Pathway map

This map presents a modular architecture of the biosynthesis pathways of twenty amino acids, which may be viewed as consisting of the core part and its extensions. The core part is the KEGG module for conversion of three-carbon compounds from glyceraldehyde-3P to pyruvate, together with the pathways around serine and glycine. This KEGG module is the most conserved one in the KEGG MODULE database and is found in almost all the completely sequenced genomes. The extensions are the pathways containing the reaction modules RM001, RM033, RM032, and RM002 for biosynthesis of branched-chain amino acids (left) and basic amino acids (bottom), and the pathways for biosynthesis of histidine and aromatic amino acids (top right). It is interesting to note that the so-called essential amino acids that cannot be synthesized in human and other organisms generally appear in these extensions. Furthermore, the bottom extension of basic amino acids appears to be most divergent containing multiple pathways for lysine biosynthesis and multiple gene sets for arginine biosynthesis.

[Valine/isoleucine biosynthesis, pyruvate => valine / 2-oxobutanoate => isoleucine (module M00019, complete in this genome)]
(1) Pyruvate => (S)-2-Acetolactate. (S)-2-Acetolactate + CO2 <=> 2 Pyruvate (R00226, EC 2.2.1.6). Catalysed by acetolactate synthase I/II/III large subunit: JSQ78_05435, JSQ78_07720, JSQ78_12925; acetolactate synthase I/III small subunit: ilvN (JSQ78_12930).
(2) (S)-2-Acetolactate <=> 3-Hydroxy-3-methyl-2-oxobutanoic acid (R05071, EC 1.1.1.86). Catalysed by ketol-acid reductoisomerase: ilvC (JSQ78_12935).
(3) 3-Hydroxy-3-methyl-2-oxobutanoic acid => (R)-2,3-Dihydroxy-3-methylbutanoate. (R)-2,3-Dihydroxy-3-methylbutanoate + NADP+ <=> 3-Hydroxy-3-methyl-2-oxobutanoic acid + NADPH + H+ (R04440, EC 1.1.1.86). Catalysed by ketol-acid reductoisomerase: ilvC.
- Alternative to steps 2-3: (S)-2-Acetolactate => (R)-2,3-Dihydroxy-3-methylbutanoate. (R)-2,3-Dihydroxy-3-methylbutanoate + NADP+ <=> (S)-2-Acetolactate + NADPH + H+ (R04439, EC 1.1.1.86). Catalysed by ketol-acid reductoisomerase: ilvC.
(4) (R)-2,3-Dihydroxy-3-methylbutanoate => 3-Methyl-2-oxobutanoic acid. (R)-2,3-Dihydroxy-3-methylbutanoate <=> 3-Methyl-2-oxobutanoic acid + H2O (R04441, EC 4.2.1.9). Catalysed by dihydroxy-acid dehydratase: ilvD (JSQ78_12920).
(5) 3-Methyl-2-oxobutanoic acid <=> L-Valine. L-Valine + 2-Oxoglutarate <=> 3-Methyl-2-oxobutanoic acid + L-Glutamate (R01214, EC 2.6.1.42). Catalysed by branched-chain amino acid aminotransferase: JSQ78_13005.
(6) New starting compound: 2-Oxobutanoate => (S)-2-Aceto-2-hydroxybutanoate. Pyruvate + 2-Oxobutanoate <=> (S)-2-Aceto-2-hydroxybutanoate + CO2 (R08648, EC 2.2.1.6). Catalysed by acetolactate synthase I/II/III large subunit: JSQ78_05435, JSQ78_07720, JSQ78_12925; acetolactate synthase I/III small subunit: ilvN.
(7) (S)-2-Aceto-2-hydroxybutanoate <=> (R)-3-Hydroxy-3-methyl-2-oxopentanoate (R05069, EC 1.1.1.86). Catalysed by ketol-acid reductoisomerase: ilvC.
(8) (R)-3-Hydroxy-3-methyl-2-oxopentanoate => (R)-2,3-Dihydroxy-3-methylpentanoate. (R)-2,3-Dihydroxy-3-methylpentanoate + NADP+ <=> (R)-3-Hydroxy-3-methyl-2-oxopentanoate + NADPH + H+ (R05068, EC 1.1.1.86). Catalysed by ketol-acid reductoisomerase: ilvC.
(9) (R)-2,3-Dihydroxy-3-methylpentanoate => (S)-3-Methyl-2-oxopentanoic acid. (R)-2,3-Dihydroxy-3-methylpentanoate <=> (S)-3-Methyl-2-oxopentanoic acid + H2O (R05070, EC 4.2.1.9). Catalysed by dihydroxy-acid dehydratase: ilvD.
(10) (S)-3-Methyl-2-oxopentanoic acid <=> L-Isoleucine. L-Isoleucine + 2-Oxoglutarate <=> (S)-3-Methyl-2-oxopentanoic acid + L-Glutamate (R02199, EC 2.6.1.42). Catalysed by branched-chain amino acid aminotransferase: JSQ78_13005.

[Lysine biosynthesis, succinyl-DAP pathway, aspartate => lysine (module M00016, complete in this genome)]
(1) L-Aspartate => 4-Phospho-L-aspartate. ATP + L-Aspartate <=> ADP + 4-Phospho-L-aspartate (R00480, EC 2.7.2.4). Catalysed by aspartate kinase: JSQ78_11800.
(2) 4-Phospho-L-aspartate => L-Aspartate 4-semialdehyde. L-Aspartate 4-semialdehyde + Orthophosphate + NADP+ <=> 4-Phospho-L-aspartate + NADPH + H+ (R02291, EC 1.2.1.11). Catalysed by aspartate-semialdehyde dehydrogenase: JSQ78_11805.
(3) L-Aspartate 4-semialdehyde => (2S,4S)-4-Hydroxy-2,3,4,5-tetrahydrodipicolinate. L-Aspartate 4-semialdehyde + Pyruvate <=> (2S,4S)-4-Hydroxy-2,3,4,5-tetrahydrodipicolinate + H2O (R10147, EC 4.3.3.7). Catalysed by 4-hydroxy-tetrahydrodipicolinate synthase: dapA (JSQ78_04505), JSQ78_09675.
(4) (2S,4S)-4-Hydroxy-2,3,4,5-tetrahydrodipicolinate => 2,3,4,5-Tetrahydrodipicolinate. 2,3,4,5-Tetrahydrodipicolinate + NAD+ + H2O <=> (2S,4S)-4-Hydroxy-2,3,4,5-tetrahydrodipicolinate + NADH + H+ (R04198, EC 1.17.1.8). Catalysed by 4-hydroxy-tetrahydrodipicolinate reductase: dapB (JSQ78_04525). Alternatively: 2,3,4,5-Tetrahydrodipicolinate + NADP+ + H2O <=> (2S,4S)-4-Hydroxy-2,3,4,5-tetrahydrodipicolinate + NADPH + H+ (R04199, EC 1.17.1.8). Catalysed by 4-hydroxy-tetrahydrodipicolinate reductase: dapB.
(5) 2,3,4,5-Tetrahydrodipicolinate => N-Succinyl-2-L-amino-6-oxoheptanedioate. Succinyl-CoA + 2,3,4,5-Tetrahydrodipicolinate + H2O <=> CoA + N-Succinyl-2-L-amino-6-oxoheptanedioate (R04365, EC 2.3.1.117). Catalysed by 2,3,4,5-tetrahydropyridine-2,6-dicarboxylate N-succinyltransferase: dapD (JSQ78_13635).
(6) N-Succinyl-2-L-amino-6-oxoheptanedioate => N-Succinyl-LL-2,6-diaminoheptanedioate. N-Succinyl-LL-2,6-diaminoheptanedioate + 2-Oxoglutarate <=> N-Succinyl-2-L-amino-6-oxoheptanedioate + L-Glutamate (R04475, EC 2.6.1.17). Catalysed by N-succinyldiaminopimelate aminotransferase: JSQ78_00105.
(7) N-Succinyl-LL-2,6-diaminoheptanedioate => LL-2,6-Diaminoheptanedioate. N-Succinyl-LL-2,6-diaminoheptanedioate + H2O <=> Succinate + LL-2,6-Diaminoheptanedioate (R02734, EC 3.5.1.18). Catalysed by succinyl-diaminopimelate desuccinylase: JSQ78_13640.
(8) LL-2,6-Diaminoheptanedioate <=> meso-2,6-Diaminoheptanedioate (R02735, EC 5.1.1.7). Catalysed by diaminopimelate epimerase: JSQ78_04415.
(9) meso-2,6-Diaminoheptanedioate => L-Lysine. meso-2,6-Diaminoheptanedioate <=> L-Lysine + CO2 (R00451, EC 4.1.1.20). Catalysed by diaminopimelate decarboxylase: lysA (JSQ78_04995).

[Methionine biosynthesis, aspartate => homoserine => methionine (module M00017, complete in this genome)]
(1) L-Aspartate => 4-Phospho-L-aspartate. Reaction R00480 (JSQ78_11800), as in step 1 of module M00016.
(2) 4-Phospho-L-aspartate => L-Aspartate 4-semialdehyde. Reaction R02291 (JSQ78_11805), as in step 2 of module M00016.
(3) L-Aspartate 4-semialdehyde => L-Homoserine. L-Homoserine + NAD+ <=> L-Aspartate 4-semialdehyde + NADH + H+ (R01773, EC 1.1.1.3). Catalysed by homoserine dehydrogenase: JSQ78_04990. Alternatively: L-Homoserine + NADP+ <=> L-Aspartate 4-semialdehyde + NADPH + H+ (R01775, EC 1.1.1.3). Catalysed by homoserine dehydrogenase: JSQ78_04990.
(4) L-Homoserine => O-Succinyl-L-homoserine. Succinyl-CoA + L-Homoserine <=> CoA + O-Succinyl-L-homoserine (R01777, EC 2.3.1.46). Catalysed by homoserine O-acetyltransferase/O-succinyltransferase: JSQ78_00795.
(5) O-Succinyl-L-homoserine => L-Cystathionine. O-Succinyl-L-homoserine + L-Cysteine <=> L-Cystathionine + Succinate (R03260, EC 2.5.1.48). Catalysed by cystathionine gamma-synthase: JSQ78_02805, JSQ78_11705.
(6) From the product of step 3: L-Homoserine => O-Phospho-L-homoserine. ATP + L-Homoserine <=> ADP + O-Phospho-L-homoserine (R01771, EC 2.7.1.39). Catalysed by homoserine kinase: JSQ78_04980.
(7) O-Phospho-L-homoserine => L-Cystathionine. Reaction R13363. No gene is listed for this step.
(8) L-Cystathionine => L-Homocysteine. L-Cystathionine + H2O <=> L-Homocysteine + Ammonia + Pyruvate (R01286, EC 4.4.1.13). Catalysed by cysteine-S-conjugate beta-lyase: JSQ78_08630.
(9) L-Homocysteine => L-Methionine. 5-Methyltetrahydropteroyltri-L-glutamate + L-Homocysteine <=> Tetrahydropteroyltri-L-glutamate + L-Methionine (R04405, EC 2.1.1.14). Catalysed by 5-methyltetrahydropteroyltriglutamate--homocysteine methyltransferase: JSQ78_03135.

[Histidine biosynthesis, PRPP => histidine (module M00026, complete in this genome)]
(1) 5-Phospho-alpha-D-ribose 1-diphosphate => 1-(5-Phospho-D-ribosyl)-ATP. 1-(5-Phospho-D-ribosyl)-ATP + Diphosphate <=> ATP + 5-Phospho-alpha-D-ribose 1-diphosphate (R01071, EC 2.4.2.17). Catalysed by ATP phosphoribosyltransferase: JSQ78_02280.
(2) 1-(5-Phospho-D-ribosyl)-ATP => Phosphoribosyl-AMP. 1-(5-Phospho-D-ribosyl)-ATP + H2O <=> Phosphoribosyl-AMP + Diphosphate (R04035, EC 3.6.1.31). Catalysed by phosphoribosyl-ATP pyrophosphohydrolase: JSQ78_02275.
(3) Phosphoribosyl-AMP => 5-(5-Phospho-D-ribosylaminoformimino)-1-(5-phosphoribosyl)-imidazole-4-carboxamide. Phosphoribosyl-AMP + H2O <=> 5-(5-Phospho-D-ribosylaminoformimino)-1-(5-phosphoribosyl)-imidazole-4-carboxamide (R04037, EC 3.5.4.19). Catalysed by phosphoribosyl-AMP cyclohydrolase: hisI (JSQ78_02290).
(4) 5-(5-Phospho-D-ribosylaminoformimino)-1-(5-phosphoribosyl)-imidazole-4-carboxamide <=> N-(5'-Phospho-D-1'-ribulosylformimino)-5-amino-1-(5''-phospho-D-ribosyl)-4-imidazolecarboxamide (R04640, EC 5.3.1.16). Catalysed by phosphoribosyl isomerase A: priA (JSQ78_04375).
(5) N-(5'-Phospho-D-1'-ribulosylformimino)-5-amino-1-(5''-phospho-D-ribosyl)-4-imidazolecarboxamide => D-erythro-1-(Imidazol-4-yl)glycerol 3-phosphate. N-(5'-Phospho-D-1'-ribulosylformimino)-5-amino-1-(5''-phospho-D-ribosyl)-4-imidazolecarboxamide + L-Glutamine <=> D-erythro-1-(Imidazol-4-yl)glycerol 3-phosphate + 1-(5'-Phosphoribosyl)-5-amino-4-imidazolecarboxamide + L-Glutamate (R04558, EC 4.3.2.10). Catalysed by imidazole glycerol-phosphate synthase subunit HisF: hisF (JSQ78_02285); imidazole glycerol-phosphate synthase subunit HisH: hisH (JSQ78_04380).
(6) D-erythro-1-(Imidazol-4-yl)glycerol 3-phosphate => 3-(Imidazol-4-yl)-2-oxopropyl phosphate. D-erythro-1-(Imidazol-4-yl)glycerol 3-phosphate <=> 3-(Imidazol-4-yl)-2-oxopropyl phosphate + H2O (R03457, EC 4.2.1.19). Catalysed by imidazoleglycerol-phosphate dehydratase: hisB (JSQ78_04385).
(7) 3-(Imidazol-4-yl)-2-oxopropyl phosphate => L-Histidinol phosphate. L-Histidinol phosphate + 2-Oxoglutarate <=> 3-(Imidazol-4-yl)-2-oxopropyl phosphate + L-Glutamate (R03243, EC 2.6.1.9). Catalysed by histidinol-phosphate aminotransferase: JSQ78_04390, JSQ78_08790.
(8) L-Histidinol phosphate => L-Histidinol. L-Histidinol phosphate + H2O <=> L-Histidinol + Orthophosphate (R03013, EC 3.1.3.15). Catalysed by histidinol-phosphatase: JSQ78_00645.
(9) L-Histidinol => L-Histidinal. L-Histidinol + NAD+ <=> L-Histidinal + NADH + H+ (R03012, EC 1.1.1.23). Catalysed by histidinol dehydrogenase: hisD (JSQ78_03750).
(10) L-Histidinal => L-Histidine. L-Histidinal + H2O + NAD+ <=> L-Histidine + NADH + H+ (R01163, EC 1.1.1.23). Catalysed by histidinol dehydrogenase: hisD.

[Glycolysis, core module involving three-carbon compounds (module M00002, complete in this genome)]
(1) Glycerone phosphate <=> D-Glyceraldehyde 3-phosphate. D-Glyceraldehyde 3-phosphate <=> Glycerone phosphate (R01015, EC 5.3.1.1). Catalysed by triosephosphate isomerase (TIM): JSQ78_02465.
(2) D-Glyceraldehyde 3-phosphate <=> 3-Phospho-D-glyceroyl phosphate. D-Glyceraldehyde 3-phosphate + Orthophosphate + NAD+ <=> 3-Phospho-D-glyceroyl phosphate + NADH + H+ (R01061, EC 1.2.1.12, 1.2.1.59). Catalysed by glyceraldehyde 3-phosphate dehydrogenase (phosphorylating): gap (JSQ78_02455), JSQ78_04145; glyceraldehyde-3-phosphate dehydrogenase (NAD(P)+) (phosphorylating): JSQ78_07445. Alternatively: D-Glyceraldehyde 3-phosphate + Orthophosphate + NADP+ <=> 3-Phospho-D-glyceroyl phosphate + NADPH + H+ (R01063, EC 1.2.1.59). Catalysed by glyceraldehyde-3-phosphate dehydrogenase (NAD(P)+) (phosphorylating): JSQ78_07445.
(3) 3-Phospho-D-glyceroyl phosphate <=> 3-Phospho-D-glycerate. ATP + 3-Phospho-D-glycerate <=> ADP + 3-Phospho-D-glyceroyl phosphate (R01512, EC 2.7.2.3). Catalysed by phosphoglycerate kinase: JSQ78_02460.
(4) 3-Phospho-D-glycerate <=> 2-Phospho-D-glycerate. 2-Phospho-D-glycerate <=> 3-Phospho-D-glycerate (R01518, EC 5.4.2.11). Catalysed by 2,3-bisphosphoglycerate-dependent phosphoglycerate mutase: JSQ78_06305.
(5) 2-Phospho-D-glycerate <=> Phosphoenolpyruvate. 2-Phospho-D-glycerate <=> Phosphoenolpyruvate + H2O (R00658, EC 4.2.1.11). Catalysed by enolase 1/2/3: eno (JSQ78_12610).
(6) Phosphoenolpyruvate => Pyruvate. ATP + Pyruvate <=> ADP + Phosphoenolpyruvate (R00200, EC 2.7.1.40). Catalysed by pyruvate kinase: pyk (JSQ78_02340).

[Pentose phosphate pathway, non-oxidative phase, fructose-6P => ribose-5P (module M00007, complete in this genome)]
(1) D-Fructose 6-phosphate + D-Glyceraldehyde 3-phosphate <=> D-Erythrose 4-phosphate + D-Xylulose 5-phosphate (R01067, EC 2.2.1.1). Catalysed by transketolase: JSQ78_02505.
(2) D-Erythrose 4-phosphate + D-Fructose 6-phosphate <=> Sedoheptulose 7-phosphate + D-Glyceraldehyde 3-phosphate. Sedoheptulose 7-phosphate + D-Glyceraldehyde 3-phosphate <=> D-Erythrose 4-phosphate + D-Fructose 6-phosphate (R08575, EC 2.2.1.2). Catalysed by transaldolase: tal (JSQ78_02500).
(3) Sedoheptulose 7-phosphate + D-Glyceraldehyde 3-phosphate <=> D-Ribose 5-phosphate + D-Xylulose 5-phosphate (R01641, EC 2.2.1.1). Catalysed by transketolase: JSQ78_02505.
(4) D-Xylulose 5-phosphate <=> D-Ribulose 5-phosphate. D-Ribulose 5-phosphate <=> D-Xylulose 5-phosphate (R01529, EC 5.1.3.1). Catalysed by ribulose-phosphate 3-epimerase: rpe (JSQ78_02270).
(5) D-Ribulose 5-phosphate <=> D-Ribose 5-phosphate. D-Ribose 5-phosphate <=> D-Ribulose 5-phosphate (R01056, EC 5.3.1.6). Catalysed by ribose 5-phosphate isomerase B: JSQ78_03680.

[Serine biosynthesis, glycerate-3P => serine (module M00020, complete in this genome)]
(1) 3-Phospho-D-glycerate <=> 3-Phosphonooxypyruvate. 3-Phospho-D-glycerate + NAD+ <=> 3-Phosphonooxypyruvate + NADH + H+ (R01513, EC 1.1.1.95). Catalysed by D-3-phosphoglycerate dehydrogenase / 2-oxoglutarate reductase: JSQ78_12970.
(2) 3-Phosphonooxypyruvate <=> O-Phospho-L-serine. O-Phospho-L-serine + 2-Oxoglutarate <=> 3-Phosphonooxypyruvate + L-Glutamate (R04173, EC 2.6.1.52). Catalysed by phosphoserine aminotransferase: JSQ78_06160.
(3) O-Phospho-L-serine => L-Serine. O-Phospho-L-serine + H2O <=> L-Serine + Orthophosphate (R00582, EC 3.1.3.3). Catalysed by phosphoserine phosphatase: serB (JSQ78_02610).

[Citrate cycle, first carbon oxidation, oxaloacetate => 2-oxoglutarate (module M00010, complete in this genome)]
(1) Oxaloacetate + Acetyl-CoA => Citrate. Citrate + CoA <=> Acetyl-CoA + H2O + Oxaloacetate (R00351, EC 2.3.3.1, 2.3.3.5). Catalysed by citrate synthase: JSQ78_13615; 2-methylcitrate synthase: JSQ78_05650.
(2) Citrate => Isocitrate. Citrate <=> cis-Aconitate + H2O (R01325, EC 4.2.1.3). Catalysed by aconitate hydratase A / 2-methylisocitrate dehydratase: acnA (JSQ78_01905). Then: Isocitrate <=> cis-Aconitate + H2O (R01900, EC 4.2.1.3). Catalysed by aconitate hydratase A / 2-methylisocitrate dehydratase: acnA. Alternatively: Citrate <=> Isocitrate (R01324, EC 4.2.1.3). Catalysed by aconitate hydratase A / 2-methylisocitrate dehydratase: acnA.
(3) Isocitrate => 2-Oxoglutarate. Isocitrate + NADP+ <=> Oxalosuccinate + NADPH + H+ (R01899, EC 1.1.1.42). Catalysed by isocitrate dehydrogenase: JSQ78_06610. Then: Oxalosuccinate <=> 2-Oxoglutarate + CO2 (R00268, EC 1.1.1.42). Catalysed by isocitrate dehydrogenase: JSQ78_06610. Alternatively: Isocitrate + NADP+ <=> 2-Oxoglutarate + CO2 + NADPH + H+ (R00267, EC 1.1.1.42). Catalysed by isocitrate dehydrogenase: JSQ78_06610.

[Proline biosynthesis, glutamate => proline (module M00015, complete in this genome)]
(1) L-Glutamate => L-Glutamyl 5-phosphate. ATP + L-Glutamate <=> ADP + L-Glutamyl 5-phosphate (R00239, EC 2.7.2.11). Catalysed by glutamate 5-kinase: proB (JSQ78_03400).
(2) L-Glutamyl 5-phosphate => L-Glutamate 5-semialdehyde. L-Glutamate 5-semialdehyde + Orthophosphate + NADP+ <=> L-Glutamyl 5-phosphate + NADPH + H+ (R03313, EC 1.2.1.41). Catalysed by glutamate-5-semialdehyde dehydrogenase: JSQ78_03395.
(3) L-Glutamate 5-semialdehyde => (S)-1-Pyrroline-5-carboxylate. L-Glutamate 5-semialdehyde <=> (S)-1-Pyrroline-5-carboxylate + H2O (R03314). Non-enzymatic.
(4) (S)-1-Pyrroline-5-carboxylate => L-Proline. L-Proline + NADP+ <=> (S)-1-Pyrroline-5-carboxylate + NADPH + H+ (R01251, EC 1.5.1.2). Catalysed by pyrroline-5-carboxylate reductase: proC (JSQ78_11265).

[Arginine biosynthesis, ornithine => arginine (module M00844, complete in this genome)]
(1) Carbamoyl phosphate + L-Ornithine => L-Citrulline. Carbamoyl phosphate + L-Ornithine <=> Orthophosphate + L-Citrulline (R01398, EC 2.1.3.3). Catalysed by ornithine carbamoyltransferase: argF (JSQ78_04290).
(2) L-Citrulline + L-Aspartate => N-(L-Arginino)succinate. ATP + L-Citrulline + L-Aspartate <=> AMP + Diphosphate + N-(L-Arginino)succinate (R01954, EC 6.3.4.5). Catalysed by argininosuccinate synthase: argG (JSQ78_10755).
(3) N-(L-Arginino)succinate => L-Arginine + Fumarate. N-(L-Arginino)succinate <=> Fumarate + L-Arginine (R01086, EC 4.3.2.1). Catalysed by argininosuccinate lyase: argH (JSQ78_04285).

[Cysteine biosynthesis, serine => cysteine (module M00021, complete in this genome)]
(1) L-Serine => O-Acetyl-L-serine. L-Serine + Acetyl-CoA <=> O-Acetyl-L-serine + CoA (R00586, EC 2.3.1.30). Catalysed by serine O-acetyltransferase: cysE (JSQ78_04935).
(2) O-Acetyl-L-serine + Hydrogen sulfide => L-Cysteine. O-Acetyl-L-serine + Hydrogen sulfide <=> L-Cysteine + Acetate (R00897, EC 2.5.1.47). Catalysed by cysteine synthase: cysK (JSQ78_04930).

[Shikimate pathway, phosphoenolpyruvate + erythrose-4P => chorismate (module M00022, partly present)]
(1) Phosphoenolpyruvate + D-Erythrose 4-phosphate => 2-Dehydro-3-deoxy-D-arabino-heptonate 7-phosphate. Phosphoenolpyruvate + D-Erythrose 4-phosphate + H2O <=> 2-Dehydro-3-deoxy-D-arabino-heptonate 7-phosphate + Orthophosphate (R01826, EC 2.5.1.54). Catalysed by 3-deoxy-7-phosphoheptulonate synthase: JSQ78_03875.
(2) 2-Dehydro-3-deoxy-D-arabino-heptonate 7-phosphate => 3-Dehydroquinate. 2-Dehydro-3-deoxy-D-arabino-heptonate 7-phosphate <=> 3-Dehydroquinate + Orthophosphate (R03083, EC 4.2.3.4). Catalysed by 3-dehydroquinate synthase: JSQ78_02175.
(3) 3-Dehydroquinate => 3-Dehydroshikimate. 3-Dehydroquinate <=> 3-Dehydroshikimate + H2O (R03084, EC 4.2.1.10). Catalysed by 3-dehydroquinate dehydratase II: aroQ (JSQ78_02180).
(4) 3-Dehydroshikimate => Shikimate. Reaction R02413. No gene is listed for this step.
(5) Shikimate => Shikimate 3-phosphate. ATP + Shikimate <=> ADP + Shikimate 3-phosphate (R02412, EC 2.7.1.71). Catalysed by shikimate kinase: JSQ78_02170.
(6) Shikimate 3-phosphate => 5-O-(1-Carboxyvinyl)-3-phosphoshikimate. Phosphoenolpyruvate + Shikimate 3-phosphate <=> Orthophosphate + 5-O-(1-Carboxyvinyl)-3-phosphoshikimate (R03460, EC 2.5.1.19). Catalysed by 3-phosphoshikimate 1-carboxyvinyltransferase: aroA (JSQ78_00655).
(7) 5-O-(1-Carboxyvinyl)-3-phosphoshikimate => Chorismate. 5-O-(1-Carboxyvinyl)-3-phosphoshikimate <=> Chorismate + Orthophosphate (R01714, EC 4.2.3.5). Catalysed by chorismate synthase: aroC (JSQ78_02165).

[Tryptophan biosynthesis, chorismate => tryptophan (module M00023, partly present)]
(1) Chorismate => Anthranilate. Chorismate + Ammonia <=> Anthranilate + Pyruvate + H2O (R00985, EC 4.1.3.27). Catalysed by anthranilate synthase component I: JSQ78_02295. Alternatively: Chorismate + L-Glutamine <=> Anthranilate + Pyruvate + L-Glutamate (R00986, EC 4.1.3.27). Catalysed by anthranilate synthase component I: JSQ78_02295.
(2) Anthranilate => N-(5-Phospho-D-ribosyl)anthranilate. N-(5-Phospho-D-ribosyl)anthranilate + Diphosphate <=> Anthranilate + 5-Phospho-alpha-D-ribose 1-diphosphate (R01073, EC 2.4.2.18). Catalysed by anthranilate phosphoribosyltransferase: trpD (JSQ78_02995).
(3) N-(5-Phospho-D-ribosyl)anthranilate <=> 1-(2-Carboxyphenylamino)-1-deoxy-D-ribulose 5-phosphate (R03509, EC 5.3.1.24). Catalysed by phosphoribosyl isomerase A: priA.
(4) 1-(2-Carboxyphenylamino)-1-deoxy-D-ribulose 5-phosphate => Indoleglycerol phosphate. 1-(2-Carboxyphenylamino)-1-deoxy-D-ribulose 5-phosphate <=> Indoleglycerol phosphate + CO2 + H2O (R03508, EC 4.1.1.48). Catalysed by indole-3-glycerol phosphate synthase: trpC (JSQ78_02310).
(5) Indoleglycerol phosphate => L-Tryptophan. L-Serine + Indoleglycerol phosphate <=> L-Tryptophan + D-Glyceraldehyde 3-phosphate + H2O (R02722, EC 4.2.1.20). Catalysed by tryptophan synthase alpha chain: JSQ78_02320; tryptophan synthase beta chain: trpB (JSQ78_02315).

[Arginine biosynthesis, glutamate => acetylcitrulline => arginine (module M00845, partly present)]
(1) L-Glutamate => N-Acetyl-L-glutamate. Acetyl-CoA + L-Glutamate <=> CoA + N-Acetyl-L-glutamate (R00259, EC 2.3.1.1). Catalysed by amino-acid N-acetyltransferase: JSQ78_07405; glutamate N-acetyltransferase / amino-acid N-acetyltransferase: argJ (JSQ78_04300).
(2) N-Acetyl-L-glutamate => N-Acetyl-L-glutamate 5-phosphate. ATP + N-Acetyl-L-glutamate <=> ADP + N-Acetyl-L-glutamate 5-phosphate (R02649, EC 2.7.2.8). Catalysed by acetylglutamate kinase: argB (JSQ78_04295).
(3) N-Acetyl-L-glutamate 5-phosphate => N-Acetyl-L-glutamate 5-semialdehyde. N-Acetyl-L-glutamate 5-semialdehyde + Orthophosphate + NADP+ <=> N-Acetyl-L-glutamate 5-phosphate + NADPH + H+ (R03443, EC 1.2.1.38). Catalysed by N-acetyl-gamma-glutamyl-phosphate reductase: JSQ78_04305.
(4) N-Acetyl-L-glutamate 5-semialdehyde => N-Acetylornithine. Reaction R02283. No gene is listed for this step.
(5) N-Acetylornithine + Carbamoyl phosphate => N-Acetyl-L-citrulline. Reaction R07245. No gene is listed for this step.
(6) N-Acetyl-L-citrulline => L-Citrulline. N-Acetyl-L-citrulline + H2O <=> Acetate + L-Citrulline (R09107, EC 3.5.1.16). Catalysed by acetylornithine deacetylase: argE (JSQ78_05410), JSQ78_09170.
(7) L-Citrulline + L-Aspartate => N-(L-Arginino)succinate. Reaction R01954 (argG), as in step 2 of module M00844.
(8) N-(L-Arginino)succinate => L-Arginine + Fumarate. Reaction R01086 (argH), as in step 3 of module M00844.

[Ornithine biosynthesis, glutamate => ornithine (module M00028, partly present)]
(1) L-Glutamate => N-Acetyl-L-glutamate. Reaction R00259 (JSQ78_07405, argJ), as in step 1 of module M00845.
(2) N-Acetyl-L-glutamate => N-Acetyl-L-glutamate 5-phosphate. Reaction R02649 (argB), as in step 2 of module M00845.
(3) N-Acetyl-L-glutamate 5-phosphate => N-Acetyl-L-glutamate 5-semialdehyde. Reaction R03443 (JSQ78_04305), as in step 3 of module M00845.
(4) N-Acetyl-L-glutamate 5-semialdehyde => N-Acetylornithine. Reaction R02283. No gene is listed for this step.
(5) N-Acetylornithine => L-Ornithine. N-Acetylornithine + H2O <=> Acetate + L-Ornithine (R00669, EC 3.5.1.16). Catalysed by acetylornithine deacetylase: argE, JSQ78_09170. Alternatively: N-Acetylornithine + L-Glutamate <=> L-Ornithine + N-Acetyl-L-glutamate (R02282, EC 2.3.1.35). Catalysed by glutamate N-acetyltransferase / amino-acid N-acetyltransferase: argJ.

[Phenylalanine biosynthesis, chorismate => phenylpyruvate => phenylalanine (module M00024, partly present)]
(1) Chorismate <=> Prephenate (R01715, EC 5.4.99.5). Catalysed by chorismate mutase: JSQ78_10825.
(2) Prephenate => Phenylpyruvate. Prephenate <=> Phenylpyruvate + H2O + CO2 (R01373, EC 4.2.1.51). Catalysed by prephenate dehydratase: pheA (JSQ78_11115).
(3) Phenylpyruvate => L-Phenylalanine. L-Phenylalanine + 2-Oxoglutarate <=> Phenylpyruvate + L-Glutamate (R00694, EC 2.6.1.1, 2.6.1.9). Catalysed by aspartate aminotransferase: JSQ78_11575; histidinol-phosphate aminotransferase: JSQ78_04390, JSQ78_08790.

[Tyrosine biosynthesis, chorismate => HPP => tyrosine (module M00025, partly present)]
(1) Chorismate => Prephenate. Reaction R01715 (JSQ78_10825), as in step 1 of module M00024.
(2) Prephenate => 3-(4-Hydroxyphenyl)pyruvate. Prephenate + NAD+ <=> 3-(4-Hydroxyphenyl)pyruvate + CO2 + NADH + H+ (R01728, EC 1.3.1.12). Catalysed by prephenate dehydrogenase: JSQ78_04175.
(3) 3-(4-Hydroxyphenyl)pyruvate => L-Tyrosine. L-Tyrosine + 2-Oxoglutarate <=> 3-(4-Hydroxyphenyl)pyruvate + L-Glutamate (R00734, EC 2.6.1.1, 2.6.1.9). Catalysed by aspartate aminotransferase: JSQ78_11575; histidinol-phosphate aminotransferase: JSQ78_04390, JSQ78_08790.

[Isoleucine biosynthesis, pyruvate => 2-oxobutanoate (module M00535, partly present)]
(1) Pyruvate => (R)-2-Methylmalate. Reaction R07399. No gene is listed for this step.
(2) (R)-2-Methylmalate => 2-Methylmaleate. (R)-2-Methylmalate <=> 2-Methylmaleate + H2O (R03896, EC 4.2.1.35). Catalysed by 3-isopropylmalate/(R)-2-methylmalate dehydratase large subunit: leuC (JSQ78_13175); 3-isopropylmalate/(R)-2-methylmalate dehydratase small subunit: leuD (JSQ78_13180).
(3) 2-Methylmaleate => D-erythro-3-Methylmalate. 2-Methylmaleate + H2O <=> D-erythro-3-Methylmalate (R03898, EC 4.2.1.35). Catalysed by 3-isopropylmalate/(R)-2-methylmalate dehydratase large subunit: leuC; 3-isopropylmalate/(R)-2-methylmalate dehydratase small subunit: leuD.
(4) D-erythro-3-Methylmalate => 2-Oxobutanoate. 2-Oxobutanoate + CO2 + NADH + H+ <=> D-erythro-3-Methylmalate + NAD+ (R00994, EC 1.1.1.85). Catalysed by 3-isopropylmalate dehydrogenase: JSQ78_13000.

[Formaldehyde assimilation, ribulose monophosphate pathway (module M00345, partly present)]
(1) D-Ribulose 5-phosphate + Formaldehyde <=> D-arabino-Hex-3-ulose 6-phosphate. Reaction R05338. No gene is listed for this step.
(2) D-arabino-Hex-3-ulose 6-phosphate <=> D-Fructose 6-phosphate. Reaction R05339. No gene is listed for this step.
(3) D-Fructose 6-phosphate <=> D-Fructose 1,6-bisphosphate. ATP + D-Fructose 6-phosphate <=> ADP + D-Fructose 1,6-bisphosphate (R00756, EC 2.7.1.11). Catalysed by ATP-dependent phosphofructokinase / diphosphate-dependent phosphofructokinase: JSQ78_00610.
(4) D-Fructose 1,6-bisphosphate <=> D-Glyceraldehyde 3-phosphate. D-Fructose 1,6-bisphosphate <=> Glycerone phosphate + D-Glyceraldehyde 3-phosphate (R01068, EC 4.1.2.13). Catalysed by fructose-bisphosphate aldolase, class II: fbaA (JSQ78_05380).

[Further reactions]
- L-Threonine => 2-Oxobutanoate. L-Threonine <=> 2-Oxobutanoate + Ammonia (R00996, EC 4.3.1.19). Catalysed by threonine dehydratase: JSQ78_12655.
- L-Methionine => S-Adenosyl-L-methionine. Orthophosphate + Diphosphate + S-Adenosyl-L-methionine <=> ATP + L-Methionine + H2O (R00177, EC 2.5.1.6). Catalysed by S-adenosylmethionine synthetase: JSQ78_02250.
- O-Phospho-L-homoserine => L-Threonine. O-Phospho-L-homoserine + H2O <=> L-Threonine + Orthophosphate (R01466, EC 4.2.3.1). Catalysed by threonine synthase: JSQ78_04985.
- L-Arogenate => L-Phenylalanine. L-Arogenate <=> L-Phenylalanine + H2O + CO2 (R00691, EC 4.2.1.51). Catalysed by prephenate dehydratase: pheA.
- L-Serine + L-Homocysteine => L-Cystathionine. L-Serine + L-Homocysteine <=> L-Cystathionine + H2O (R01290, EC 4.2.1.22). Catalysed by cystathionine beta-synthase: JSQ78_11700.
- D-Ribose 5-phosphate => 5-Phospho-alpha-D-ribose 1-diphosphate. ATP + D-Ribose 5-phosphate <=> AMP + 5-Phospho-alpha-D-ribose 1-diphosphate (R01049, EC 2.7.6.1). Catalysed by ribose-phosphate pyrophosphokinase: JSQ78_12450.
- Pyruvate => Oxaloacetate. ATP + Pyruvate + HCO3- <=> ADP + Orthophosphate + Oxaloacetate (R00344, EC 6.4.1.1). Catalysed by pyruvate carboxylase: JSQ78_03895.
- 3-Methyl-2-oxobutanoic acid => alpha-Isopropylmalate. alpha-Isopropylmalate + CoA <=> Acetyl-CoA + 3-Methyl-2-oxobutanoic acid + H2O (R01213, EC 2.3.3.13). Catalysed by 2-isopropylmalate synthase: leuA (JSQ78_01520).
- alpha-Isopropylmalate => (2R,3S)-3-Isopropylmalate. (2R,3S)-3-Isopropylmalate <=> alpha-Isopropylmalate (R10170, EC 4.2.1.33). Catalysed by 3-isopropylmalate/(R)-2-methylmalate dehydratase large subunit: leuC; 3-isopropylmalate/(R)-2-methylmalate dehydratase small subunit: leuD.
- (2R,3S)-3-Isopropylmalate => 4-Methyl-2-oxopentanoate. (2R,3S)-3-Isopropylmalate + NAD+ <=> 4-Methyl-2-oxopentanoate + CO2 + NADH + H+ (R10052, EC 1.1.1.85). Catalysed by 3-isopropylmalate dehydrogenase: JSQ78_13000.
- L-Aspartate <=> Oxaloacetate. L-Aspartate + 2-Oxoglutarate <=> Oxaloacetate + L-Glutamate (R00355, EC 2.6.1.1). Catalysed by aspartate aminotransferase: JSQ78_11575.
- L-Glutamate => L-Glutamine. ATP + L-Glutamate + Ammonia <=> ADP + Orthophosphate + L-Glutamine (R00253, EC 6.3.1.2). Catalysed by glutamine synthetase: JSQ78_01765, glnA (JSQ78_01780).
- L-Glutamine => L-Glutamate. 2 L-Glutamate + NADP+ <=> L-Glutamine + 2-Oxoglutarate + NADPH + H+ (R00114, EC 1.4.1.13). Catalysed by glutamate synthase (NADPH) large chain: gltB (JSQ78_02330); glutamate synthase (NADPH) small chain: JSQ78_02335.
- L-Threonine <=> Glycine. L-Threonine <=> Glycine + Acetaldehyde (R00751, EC 4.1.2.48). Catalysed by threonine aldolase: JSQ78_10210.
- Glycine <=> L-Serine. 5,10-Methylenetetrahydrofolate + Glycine + H2O <=> Tetrahydrofolate + L-Serine (R00945, EC 2.1.2.1). Catalysed by glycine hydroxymethyltransferase: JSQ78_06490.
- L-Serine => Pyruvate. L-Serine <=> Pyruvate + Ammonia (R00220, EC 4.3.1.17, 4.3.1.19). Catalysed by L-serine dehydratase: JSQ78_10960; threonine dehydratase: JSQ78_12655.
- L-Ornithine => L-Proline. L-Ornithine <=> L-Proline + Ammonia (R00671, EC 4.3.1.12). Catalysed by ornithine cyclodeaminase: JSQ78_10415.
- 2-Oxoglutarate <=> L-Glutamate. L-Alanine + 2-Oxoglutarate <=> Pyruvate + L-Glutamate (R00258, EC 2.6.1.2). Catalysed by alanine-synthesizing transaminase: JSQ78_12865.
- (S)-1-Pyrroline-5-carboxylate => L-Proline. L-Proline + NAD+ <=> (S)-1-Pyrroline-5-carboxylate + NADH + H+ (R01248, EC 1.5.1.2). Catalysed by pyrroline-5-carboxylate reductase: proC.
- O-Phospho-L-serine => L-Cysteine. O-Phospho-L-serine + Hydrogen sulfide <=> L-Cysteine + Orthophosphate (R07274, EC 2.5.1.47). Catalysed by cysteine synthase: cysK.
- L-Histidinol => L-Histidine. L-Histidinol + 2 NAD+ + H2O <=> L-Histidine + 2 NADH + 2 H+ (R01158, EC 1.1.1.23). Catalysed by histidinol dehydrogenase: hisD.
- L-Leucine <=> 4-Methyl-2-oxopentanoate. L-Leucine + 2-Oxoglutarate <=> 4-Methyl-2-oxopentanoate + L-Glutamate (R01090, EC 2.6.1.42). Catalysed by branched-chain amino acid aminotransferase: JSQ78_13005.

[Modules complete in this genome]
- Valine/isoleucine biosynthesis, pyruvate => valine / 2-oxobutanoate => isoleucine (M00019)
- Serine biosynthesis, glycerate-3P => serine (M00020)
- Cysteine biosynthesis, serine => cysteine (M00021)
- Histidine biosynthesis, PRPP => histidine (M00026)
- Citrate cycle, first carbon oxidation, oxaloacetate => 2-oxoglutarate (M00010)
- Glycolysis, core module involving three-carbon compounds (M00002)
- PRPP biosynthesis, ribose-5P => PRPP (M00005)
- Pentose phosphate pathway, non-oxidative phase, fructose-6P => ribose-5P (M00007)
- Proline biosynthesis, glutamate => proline (M00015)
- Lysine biosynthesis, succinyl-DAP pathway, aspartate => lysine (M00016)
- Methionine biosynthesis, aspartate => homoserine => methionine (M00017)
- Threonine biosynthesis, aspartate => homoserine => threonine (M00018)
- Isoleucine biosynthesis, threonine => 2-oxobutanoate => isoleucine (M00570)
- Leucine biosynthesis, 2-oxoisovalerate => 2-oxoisocaproate (M00432)
- Arginine biosynthesis, ornithine => arginine (M00844)
